Cardiolipin Biosynthesis CL(10:0/16:0/a-17:0/i-19:0) (SMP0178270, PW179962)

Organism: Homo sapiens
Category: Metabolic

Reactions among these elements
1. Dihydroxyacetone phosphate + NADH => Glycerol 3-phosphate + NAD; catalyst: Glycerol-3-phosphate dehydrogenase [NAD(+)], cytoplasmic (GPD1)
2. Decanoyl-CoA + Glycerol 3-phosphate => Coenzyme A + LysoPA(10:0/0:0); catalyst: Glycerol-3-phosphate acyltransferase (GPAM), glycerol-3-phosphate acyltransferase

Proteins
Glycerol-3-phosphate dehydrogenase [NAD(+)], cytoplasmic (GPD1, P21695); 1-Acyl-sn-glycerol-3-phosphate acyltransferase epsilon (AGPAT5, Q9NUQ2); Phosphatidate cytidylyltransferase 2 (CDS2, O95674); CDP-diacylglycerol--glycerol-3-phosphate 3-phosphatidyltransferase, mitochondrial (PGS1, Q32NB8); Phosphatidylglycerophosphatase and protein-tyrosine phosphatase 1 (PTPMT1, Q8WUK0); Cardiolipin synthase (CRLS1, Q9UJA2); Glycerol-3-phosphate acyltransferase

Genes in the diagram
GPAM

Metabolites
CDP-DG(10:0/16:0); CDP-DG(a-17:0/i-19:0); Coenzyme A; Cytidine monophosphate; Cytidine triphosphate; Decanoyl-CoA; Dihydroxyacetone phosphate; Glycerol 3-phosphate; Hydrogen Ion; LysoPA(10:0/0:0); NAD; NADH; PA(10:0/16:0); PG(16:0/16:0); PGP(10:0/16:0); Phosphate; Pyrophosphate; Water

Description
Cardiolipin (CL) is an important component of the inner mitochondrial membrane where it constitutes about 20% of the total lipid composition. It is essential for the optimal function of numerous enzymes that are involved in mitochondrial energy metabolism (Wikipedia). Cardiolipin biosynthesis occurs mainly in the mitochondria, but there also exists an alternative synthesis route for CDP-diacylglycerol that takes place in the endoplasmic reticulum. This second route may supplement this pathway. All membrane-localized enzymes are coloured dark green in the image. First, dihydroxyacetone phosphate (or glycerone phosphate) from glycolysis is used by the cytosolic enzyme glycerol-3-phosphate dehydrogenase [NAD(+)] to synthesize sn-glycerol 3-phosphate. Second, the mitochondrial outer membrane enzyme glycerol-3-phosphate acyltransferase esterifies an acyl-group to the sn-1 position of sn-glycerol 3-phosphate to form 1-acyl-sn-glycerol 3-phosphate (lysophosphatidic acid or LPA). Third, the enzyme 1-acyl-sn-glycerol-3-phosphate acyltransferase converts LPA into phosphatidic acid (PA or 1,2-diacyl-sn-glycerol 3-phosphate) by esterifying an acyl-group to the sn-2 position of the glycerol backbone. PA is then transferred to the inner mitochondrial membrane to continue cardiolipin synthesis. Fourth, magnesium-dependent phosphatidate cytidylyltransferase catalyzes the conversion of PA into CDP-diacylglycerol. Fifth, CDP-diacylglycerol--glycerol-3-phosphate 3-phosphatidyltransferase synthesizes phosphatidylglycerophosphate (PGP). Sixth, phosphatidylglycerophosphatase and protein-tyrosine phosphatase dephosphorylates PGP to form phosphatidylglycerol (PG). Last, cardiolipin synthase catalyzes the synthesis of cardiolipin by transferring a phosphatidyl group from a second CDP-diacylglycerol to PG. It requires a divalent metal cation cofactor.

References
PMID 16678169, PMID 21173190, PMID 22409430, PMID 18238778, PMID 16460752, PMID 24549054, PMID 7772607, PMID 14702039, PMID 17974005